AGORA2 Escherichia coli 180050: Flavonoid, isoflavonoid, and polyphenol metabolism
Organism: Escherichia coli 180050
23 reactions and 21 genes.

1. S-Adenosyl-L-methionine:zymosterol C-methyltransferase (AMZMT)
   S-Adenosyl-L-methionine + zymosterol ⇌ S-Adenosyl-L-homocysteine + Fecosterol + H+  (cytosol)
   Genes: WP_000816232.1 or EC180050_RS15935

2. S-Adenosyl-L-methionine: Cycloartenol Methyltransferase (CARTNLMT)
   S-Adenosyl-L-methionine + Cycloartenol ⇌ 24-Methylenecycloartanol + S-Adenosyl-L-homocysteine + H+  (cytosol)
   Genes: EC180050_RS15935 or WP_000816232.1

3. S-Adenosyl-L-methionine:cytochrome-c-L-lysine N6-methyltransferase (CCLYSMT)
   Protein N6,N6-dimethyl-L-lysine + S-Adenosyl-L-methionine ⇌ Protein N6,N6,N6-trimethyl-L-lysine + S-Adenosyl-L-homocysteine  (cytosol)
   Genes: EC180050_RS13010

4. S-Adenosyl-L-methionine:calmodulin-L-lysine N6-methyltransferase (CLYSMT)
   S-Adenosyl-L-methionine + Calmodulin L-lysine ⇌ S-Adenosyl-L-homocysteine + Calmodulin N6-methyl-L-lysine + H+  (cytosol)
   Genes: EC180050_RS13010

5. S-adenosyl-L-methionine:16-methoxy-2,3-dihydro-3-hydroxytabersonine N-methyltransferase (MDHHTMT)
   16-Methoxy-2,3-dihydro-3-hydroxytabersonine + S-Adenosyl-L-methionine ⇌ S-Adenosyl-L-homocysteine + Deacetoxyvindoline + H+  (cytosol)
   Genes: WP_000805497.1 or EC180050_RS01170

6. S-Adenosyl-L-methionine:5,7,4-trihydroxyflavone 4-O-methyltransferase (SMTHFMT)
   S-Adenosyl-L-methionine + Apigenin ⇌ Acacetin + S-Adenosyl-L-homocysteine + H+  (cytosol)
   Genes: EC180050_RS09810 or WP_000098896.1

7. hydroxycinnamoyl-CoA:anthocyanidin 3,5-diglucoside 5-O-glucoside-6-O-hydroxycinnamoyltransferase (HCCOAHCLT)
   Caffeoyl-CoA + Pelargonidin 3,5-di-beta-D-glucoside ⇌ CoA + H+ + Pelargonidin 3-glucoside 5-caffeoylglucoside  (cytosol)
   Genes: EC180050_RS21005

8. hydroxycinnamoyl-CoA:anthocyanidin 3,5-diglucoside 5-O-glucoside-6-O-hydroxycinnamoyltransferase (HCCOAHCMLT)
   Caffeoyl-CoA + Delphinidin 3,5-diglucoside ⇌ CoA + Delphinidin 3-glucoside 5-caffoyl-glucoside + H+  (cytosol)
   Genes: EC180050_RS21005

9. hydroxycinnamoyl-CoA:anthocyanidin 3,5-diglucoside 5-O-glucoside-6-O-hydroxycinnamoyltransferase (HCCOAHCT)
   4-coumaroyl-CoA(4-) + Pelargonidin 3,5-di-beta-D-glucoside ⇌ Pelargonidin 3-O-beta-D-glucoside 5-O-(6-coumaroyl-beta-D-glucoside) + CoA  (cytosol)
   Genes: EC180050_RS21005

10. hydroxycinnamoyl-CoA:anthocyanidin 3,5-diglucoside 5-O-glucoside-6-O-hydroxycinnamoyltransferase (HCLCOAHCT)
   4-coumaroyl-CoA(4-) + Delphinidin 3,5-diglucoside ⇌ Delphinidin 3-O-beta-D-glucoside 5-O-(6-coumaroyl-beta-D-glucoside) + CoA  (cytosol)
   Genes: EC180050_RS21005

11. hydroxycinnamoyl-CoA:anthocyanidin 3,5-diglucoside 5-O-glucoside-6-O-hydroxycinnamoyltransferase (HCMLCOAHCLT)
   Caffeoyl-CoA + Cyanin ⇌ Cyanidin 3-glucoside 5-caffeoylglucoside + CoA + H+  (cytosol)
   Genes: EC180050_RS21005

12. hydroxycinnamoyl-CoA:anthocyanidin 3,5-diglucoside 5-O-glucoside-6-O-hydroxycinnamoyltransferase (HCMLCOAHCT)
   4-coumaroyl-CoA(4-) + Cyanin ⇌ Cyanidin 3-O-beta-D-glucoside 5-O-(6-coumaroyl-beta-D-glucoside) + CoA  (cytosol)
   Genes: EC180050_RS21005

13. Kievitone-hydrate hydro-lyase (KVTNHHL)
   Kievitone hydrate ⇌ H2O + Kievitone  (cytosol)
   Genes: EC180050_RS07640

14. 4-Methylumbelliferyl-acetate acylhydrolase (MBFRLAAH)
   4-Methylumbelliferyl acetate + H2O ⇌ Acetate + H+ + Hymecromone  (cytosol)
   Genes: EC180050_RS03015 or WP_000801865.1

15. Malonyl-CoA:anthranilate N-malonyltransferase (MCOAMT)
   anthranilate + Malonyl-CoA ⇌ CoA + N-Malonylanthranilate  (cytosol)
   Genes: WP_001480203.1 or EC180050_RS01345

16. (R)-mandelate:NAD+ 2-oxidoreductase (MNDLTOR)
   NAD+ + (R)-Mandelate ⇌ Benzoylformate + H+ + NADH  (cytosol)
   Genes: EC180050_RS19395 or WP_001742045.1 or WP_000799956.1

17. quercetin:oxygen 2,3-oxidoreductase (decyclizing) (QRCTNOR)
   O2 + Quercetin ⇌ 2-Protocatechoylphloroglucinolcarboxylate + carbon monoxide  (cytosol)
   Genes: WP_000639811.1

18. (R)-(+)-Citronellal:NAD+ Oxidoreductase (RCTRNLOR)
   H2O + NAD+ + (R)-(+)-Citronellal ⇌ Citronellate + 2 H+ + NADH  (cytosol)
   Genes: WP_000799956.1 or WP_001742045.1 or EC180050_RS19395

19. (S)-(-)-Citronellal:NAD+ Oxidoreductase (SCTRNLOR)
   H2O + NAD+ + (S)-3,7-Dimethyloct-6-enal ⇌ Citronellate + 2 H+ + NADH  (cytosol)
   Genes: WP_000799956.1 or WP_001742045.1 or EC180050_RS19395

20. thiomorpholine-3-carboxylate:NADP+ 5,6-oxidoreductase (TMCOR)
   NADP+ + Thiomorpholine 3-carboxylate ⇌ 3,4-Dehydrothiomorpholine-3-carboxylate + H+ + NADPH  (cytosol)
   Genes: EC180050_RS05745 or WP_001028095.1

21. thiomorpholine-3-carboxylate:NAD+ 5,6-oxidoreductase (TMRPNCOR)
   NAD+ + Thiomorpholine 3-carboxylate ⇌ 3,4-Dehydrothiomorpholine-3-carboxylate + H+ + NADH  (cytosol)
   Genes: EC180050_RS05745 or WP_001028095.1

22. violaxanthin-neoxanthin isomerase (epoxide-opening) (VXNTHNNI)
   Violaxanthin ⇌ Neoxanthin  (cytosol)
   Genes: EC180050_RS24435 or EC180050_RS04350

23. violaxanthin-neoxanthin isomerase (epoxide-opening) (VXTHNNXI)
   9-cis-Neoxanthin ⇌ 9-cis-Violaxanthin  (cytosol)
   Genes: EC180050_RS24435 or EC180050_RS04350

Genes: WP_000816232.1, EC180050_RS15935, EC180050_RS13010, EC180050_RS21005, EC180050_RS07640, EC180050_RS03015, WP_000801865.1, WP_001480203.1, EC180050_RS01345, WP_000805497.1, EC180050_RS01170, EC180050_RS19395, WP_001742045.1, WP_000799956.1, WP_000639811.1, EC180050_RS09810, WP_000098896.1, EC180050_RS05745, WP_001028095.1, EC180050_RS24435, EC180050_RS04350